Pathway: Carbon metabolism - Leptothrix cholodnii
KEGG pathway lch01200
Organism: Leptothrix cholodnii (Prokaryotes > Bacteria > Betaproteobacteria > Leptothrix)
Derived from the reference map by orthology, which does not show that the pathway is active here.
Class: Pathway map

Carbon metabolism is the most basic aspect of life. This map presents an overall view of central carbon metabolism, where the number of carbons is shown for each compound denoted by a circle, excluding a cofactor (CoA, CoM, THF, or THMPT) that is replaced by an asterisk. The map contains carbon utilization pathways of glycolysis (map00010), pentose phosphate pathway (map00030), and citrate cycle (map00020), and six known carbon fixation pathways (map00710 and map00720) as well as some pathways of methane metabolism (map00680). The six carbon fixation pathways are: (1) reductive pentose phosphate cycle (Calvin cycle) in plants and cyanobacteria that perform oxygenic photosynthesis, (2) reductive citrate cycle in photosynthetic green sulfur bacteria and some chemolithoautotrophs, (3) 3-hydroxypropionate bi-cycle in photosynthetic green nonsulfur bacteria, two variants of 4-hydroxybutyrate pathways in Crenarchaeota called (4) hydroxypropionate-hydroxybutyrate cycle and (5) dicarboxylate-hydroxybutyrate cycle, and (6) reductive acetyl-CoA pathway in methanogenic bacteria.

[Reductive pentose phosphate cycle (Calvin cycle) (module M00165, complete in this genome)]
Step 1: CO2 + D-Ribulose 1,5-bisphosphate => 3-Phospho-D-glycerate. D-Ribulose 1,5-bisphosphate + CO2 + H2O <=> 2 3-Phospho-D-glycerate (R00024, EC 4.1.1.39). Catalysed by ribulose-bisphosphate carboxylase large chain: Lcho_3767.
Step 2: 3-Phospho-D-glycerate <=> 3-Phospho-D-glyceroyl phosphate. ATP + 3-Phospho-D-glycerate <=> ADP + 3-Phospho-D-glyceroyl phosphate (R01512, EC 2.7.2.3). Catalysed by phosphoglycerate kinase: Lcho_0355.
Step 3: 3-Phospho-D-glyceroyl phosphate <=> D-Glyceraldehyde 3-phosphate. D-Glyceraldehyde 3-phosphate + Orthophosphate + NAD+ <=> 3-Phospho-D-glyceroyl phosphate + NADH + H+ (R01061, EC 1.2.1.12). Catalysed by glyceraldehyde 3-phosphate dehydrogenase (phosphorylating): Lcho_0221.
Step 4: D-Glyceraldehyde 3-phosphate <=> Glycerone phosphate (R01015, EC 5.3.1.1). Catalysed by triosephosphate isomerase (TIM): Lcho_1499.
Step 5: D-Glyceraldehyde 3-phosphate + Glycerone phosphate <=> D-Fructose 1,6-bisphosphate. D-Fructose 1,6-bisphosphate <=> Glycerone phosphate + D-Glyceraldehyde 3-phosphate (R01068, EC 4.1.2.13). Catalysed by fructose-bisphosphate aldolase, class II: Lcho_0361, Lcho_3751; fructose-bisphosphate aldolase, class I: Lcho_0886.
Step 6: D-Fructose 1,6-bisphosphate => D-Fructose 6-phosphate. D-Fructose 1,6-bisphosphate + H2O <=> D-Fructose 6-phosphate + Orthophosphate (R00762, EC 3.1.3.11). Catalysed by fructose-1,6-bisphosphatase I / sedoheptulose-1,7-bisphosphatase: Lcho_3755; fructose-1,6-bisphosphatase I: Lcho_1763.
Step 7: D-Fructose 6-phosphate + D-Glyceraldehyde 3-phosphate <=> D-Erythrose 4-phosphate + D-Xylulose 5-phosphate (R01067, EC 2.2.1.1). Catalysed by transketolase: Lcho_0220, Lcho_0412, Lcho_3753, Lcho_4274, Lcho_4275.
Step 8: D-Erythrose 4-phosphate + Glycerone phosphate => Sedoheptulose 1,7-bisphosphate. Sedoheptulose 1,7-bisphosphate <=> Glycerone phosphate + D-Erythrose 4-phosphate (R01829, EC 4.1.2.13). Catalysed by fructose-bisphosphate aldolase, class II: Lcho_0361, Lcho_3751; fructose-bisphosphate aldolase, class I: Lcho_0886.
Step 9: From the product of step 7: D-Erythrose 4-phosphate + D-Fructose 6-phosphate <=> Sedoheptulose 7-phosphate + D-Glyceraldehyde 3-phosphate. Sedoheptulose 7-phosphate + D-Glyceraldehyde 3-phosphate <=> D-Erythrose 4-phosphate + D-Fructose 6-phosphate (R08575, EC 2.2.1.2). Catalysed by transaldolase: Lcho_0935, Lcho_3386.
Step 10: From the product of step 8: Sedoheptulose 1,7-bisphosphate => Sedoheptulose 7-phosphate. Sedoheptulose 1,7-bisphosphate + H2O <=> Sedoheptulose 7-phosphate + Orthophosphate (R01845, EC 3.1.3.11, 3.1.3.37). Catalysed by fructose-1,6-bisphosphatase I / sedoheptulose-1,7-bisphosphatase: Lcho_3755.
Step 11: Sedoheptulose 7-phosphate + D-Glyceraldehyde 3-phosphate <=> D-Ribose 5-phosphate + D-Xylulose 5-phosphate (R01641, EC 2.2.1.1). Catalysed by transketolase: Lcho_0220, Lcho_0412, Lcho_3753, Lcho_4274, Lcho_4275.
Step 12: D-Ribose 5-phosphate <=> D-Ribulose 5-phosphate (R01056, EC 5.3.1.6). Catalysed by ribose 5-phosphate isomerase A: Lcho_1056; ribose 5-phosphate isomerase B: Lcho_0410.
Step 13: From the product of step 11: D-Xylulose 5-phosphate <=> D-Ribulose 5-phosphate. D-Ribulose 5-phosphate <=> D-Xylulose 5-phosphate (R01529, EC 5.1.3.1). Catalysed by ribulose-phosphate 3-epimerase: Lcho_3756, Lcho_3899.
Step 14: D-Ribulose 5-phosphate => D-Ribulose 1,5-bisphosphate. ATP + D-Ribulose 5-phosphate <=> ADP + D-Ribulose 1,5-bisphosphate (R01523, EC 2.7.1.19). Catalysed by phosphoribulokinase: Lcho_3754.

[Glycolysis (Embden-Meyerhof pathway), glucose => pyruvate (module M00001, complete in this genome)]
Step 1: alpha-D-Glucose => alpha-D-Glucose 6-phosphate. ATP + alpha-D-Glucose <=> ADP + alpha-D-Glucose 6-phosphate (R01786, EC 2.7.1.2). Catalysed by glucokinase: Lcho_1691, Lcho_3330.
Step 2: alpha-D-Glucose 6-phosphate <=> D-Fructose 6-phosphate (R13199, EC 5.3.1.9). Catalysed by glucose-6-phosphate isomerase: Lcho_3385.
Step 3: D-Fructose 6-phosphate => D-Fructose 1,6-bisphosphate. ATP + D-Fructose 6-phosphate <=> ADP + D-Fructose 1,6-bisphosphate (R00756, EC 2.7.1.11). Catalysed by ATP-dependent phosphofructokinase / diphosphate-dependent phosphofructokinase: Lcho_0041, Lcho_3976.
Step 4: D-Fructose 1,6-bisphosphate <=> Glycerone phosphate + D-Glyceraldehyde 3-phosphate. Reaction R01068 (Lcho_0361, Lcho_3751, Lcho_0886), as in step 5 of module M00165.
Step 5: Glycerone phosphate <=> D-Glyceraldehyde 3-phosphate. Reaction R01015 (Lcho_1499), as in step 4 of module M00165.
Step 6: D-Glyceraldehyde 3-phosphate <=> 3-Phospho-D-glyceroyl phosphate. Reaction R01061 (Lcho_0221), as in step 3 of module M00165.
Step 7: 3-Phospho-D-glyceroyl phosphate <=> 3-Phospho-D-glycerate. Reaction R01512 (Lcho_0355), as in step 2 of module M00165.
Step 8: 3-Phospho-D-glycerate <=> 2-Phospho-D-glycerate. 2-Phospho-D-glycerate <=> 3-Phospho-D-glycerate (R01518, EC 5.4.2.11). Catalysed by 2,3-bisphosphoglycerate-dependent phosphoglycerate mutase: Lcho_3514; 2,3-bisphosphoglycerate-dependent phosphoglycerate mutase: Lcho_3812, Lcho_3955.
Step 9: 2-Phospho-D-glycerate <=> Phosphoenolpyruvate. 2-Phospho-D-glycerate <=> Phosphoenolpyruvate + H2O (R00658, EC 4.2.1.11). Catalysed by enolase 1/2/3: Lcho_1174.
Step 10: Phosphoenolpyruvate => Pyruvate. ATP + Pyruvate <=> ADP + Phosphoenolpyruvate (R00200, EC 2.7.1.40). Catalysed by pyruvate kinase: Lcho_0360.

[Citrate cycle (TCA cycle, Krebs cycle) (module M00009, complete in this genome)]
Step 1: Acetyl-CoA + Oxaloacetate <=> Citrate. Citrate + CoA <=> Acetyl-CoA + H2O + Oxaloacetate (R00351, EC 2.3.3.1). Catalysed by citrate synthase: Lcho_2701.
Step 2: Citrate => Isocitrate. Citrate <=> cis-Aconitate + H2O (R01325, EC 4.2.1.3). Catalysed by aconitate hydratase 2 / 2-methylisocitrate dehydratase: Lcho_2711. Then: Isocitrate <=> cis-Aconitate + H2O (R01900, EC 4.2.1.3). Catalysed by aconitate hydratase 2 / 2-methylisocitrate dehydratase: Lcho_2711. Alternatively: Citrate <=> Isocitrate (R01324, EC 4.2.1.3). Catalysed by aconitate hydratase 2 / 2-methylisocitrate dehydratase: Lcho_2711.
Step 3: Isocitrate => 2-Oxoglutarate. Isocitrate + NADP+ <=> Oxalosuccinate + NADPH + H+ (R01899, EC 1.1.1.42). Catalysed by isocitrate dehydrogenase: Lcho_2769, Lcho_4382. Then: Oxalosuccinate <=> 2-Oxoglutarate + CO2 (R00268, EC 1.1.1.42). Catalysed by isocitrate dehydrogenase: Lcho_2769, Lcho_4382. Alternatively: Isocitrate + NADP+ <=> 2-Oxoglutarate + CO2 + NADPH + H+ (R00267, EC 1.1.1.42). Catalysed by isocitrate dehydrogenase: Lcho_2769, Lcho_4382. Alternatively: Isocitrate + NAD+ <=> 2-Oxoglutarate + CO2 + NADH + H+ (R00709, EC 1.1.1.41). Catalysed by isocitrate dehydrogenase (NAD+): Lcho_4250.
Step 4: 2-Oxoglutarate + Enzyme N6-(lipoyl)lysine => [Dihydrolipoyllysine-residue succinyltransferase] S-succinyldihydrolipoyllysine. 2-Oxoglutarate + Thiamin diphosphate <=> 3-Carboxy-1-hydroxypropyl-ThPP + CO2 (R00621, EC 1.2.4.2). Catalysed by 2-oxoglutarate dehydrogenase E1 component: Lcho_2884. Then: 3-Carboxy-1-hydroxypropyl-ThPP + Enzyme N6-(lipoyl)lysine <=> [Dihydrolipoyllysine-residue succinyltransferase] S-succinyldihydrolipoyllysine + Thiamin diphosphate (R03316, EC 1.2.4.2). Catalysed by 2-oxoglutarate dehydrogenase E1 component: Lcho_2884. Alternatively: 2-Oxoglutarate + Enzyme N6-(lipoyl)lysine <=> [Dihydrolipoyllysine-residue succinyltransferase] S-succinyldihydrolipoyllysine + CO2 (R01700, EC 1.2.4.2). Catalysed by 2-oxoglutarate dehydrogenase E1 component: Lcho_2884.
Step 5: [Dihydrolipoyllysine-residue succinyltransferase] S-succinyldihydrolipoyllysine => Succinyl-CoA + Enzyme N6-(dihydrolipoyl)lysine. Succinyl-CoA + Enzyme N6-(dihydrolipoyl)lysine <=> CoA + [Dihydrolipoyllysine-residue succinyltransferase] S-succinyldihydrolipoyllysine (R02570, EC 2.3.1.61). Catalysed by 2-oxoglutarate dehydrogenase E2 component (dihydrolipoamide succinyltransferase): Lcho_2883.
Step 6: Enzyme N6-(dihydrolipoyl)lysine => Enzyme N6-(lipoyl)lysine. Enzyme N6-(dihydrolipoyl)lysine + NAD+ <=> Enzyme N6-(lipoyl)lysine + NADH + H+ (R07618, EC 1.8.1.4). Catalysed by dihydrolipoyl dehydrogenase: Lcho_1648, Lcho_2881.
Step 7: Succinyl-CoA <=> Succinate. ATP + Succinate + CoA <=> ADP + Orthophosphate + Succinyl-CoA (R00405, EC 6.2.1.5). Catalysed by succinyl-CoA synthetase alpha subunit: Lcho_0494, Lcho_2700; succinyl-CoA synthetase beta subunit: Lcho_0495, Lcho_2699.
Step 8: Succinate <=> Fumarate. Quinone + Succinate <=> Hydroquinone + Fumarate (R02164, EC 1.3.5.1). Catalysed by succinate dehydrogenase flavoprotein subunit: Lcho_2704; succinate dehydrogenase iron-sulfur subunit: Lcho_2703; succinate dehydrogenase cytochrome b subunit: Lcho_2706; succinate dehydrogenase membrane anchor subunit: Lcho_2705.
Step 9: Fumarate <=> (S)-Malate. (S)-Malate <=> Fumarate + H2O (R01082, EC 4.2.1.2). Catalysed by fumarate hydratase, class I: Lcho_3065.
Step 10: (S)-Malate <=> Oxaloacetate. (S)-Malate + NAD+ <=> Oxaloacetate + NADH + H+ (R00342, EC 1.1.1.37). Catalysed by malate dehydrogenase: Lcho_2708.

[Glyoxylate cycle (module M00012, complete in this genome)]
Step 1: Acetyl-CoA + Oxaloacetate <=> Citrate. Reaction R00351 (Lcho_2701), as in step 1 of module M00009.
Step 2: Citrate => cis-Aconitate. Reaction R01325 (Lcho_2711), as in step 2 of module M00009.
Step 3: cis-Aconitate => Isocitrate. Reaction R01900 (Lcho_2711), as in step 2 of module M00009.
Step 4: Isocitrate => Glyoxylate. Isocitrate <=> Succinate + Glyoxylate (R00479, EC 4.1.3.1). Catalysed by isocitrate/methylisocitrate lyase: Lcho_1744.
Step 5: Acetyl-CoA + Glyoxylate <=> (S)-Malate. (S)-Malate + CoA <=> Acetyl-CoA + H2O + Glyoxylate (R00472, EC 2.3.3.9). Catalysed by malate synthase: Lcho_4166.
Step 6: (S)-Malate <=> Oxaloacetate. Reaction R00342 (Lcho_2708), as in step 10 of module M00009.

[Glycine cleavage system (module M00621, complete in this genome)]
Step 1: Glycine + Lipoylprotein <=> [Protein]-S8-aminomethyldihydrolipoyllysine + CO2 (R03425, EC 1.4.4.2). Catalysed by glycine cleavage system P protein (glycine dehydrogenase): Lcho_1559.
Step 2: [Protein]-S8-aminomethyldihydrolipoyllysine + Tetrahydrofolate <=> Dihydrolipoylprotein + 5,10-Methylenetetrahydrofolate + Ammonia (R04125, EC 2.1.2.10). Catalysed by glycine cleavage system T protein (aminomethyltransferase): Lcho_1561.
Step 3: Dihydrolipoylprotein => Lipoylprotein. Dihydrolipoylprotein + NAD+ <=> Lipoylprotein + NADH + H+ (R03815, EC 1.8.1.4). Catalysed by dihydrolipoyl dehydrogenase: Lcho_1648, Lcho_2881.
Step 4: From the substrate of step 2: Glycine + Tetrahydrofolate => Ammonia + 5,10-Methylenetetrahydrofolate. Glycine + Tetrahydrofolate + NAD+ <=> 5,10-Methylenetetrahydrofolate + Ammonia + CO2 + NADH + H+ (R01221, EC 1.4.1.27). Catalysed by glycine cleavage system P protein (glycine dehydrogenase): Lcho_1559; dihydrolipoyl dehydrogenase: Lcho_1648, Lcho_2881; glycine cleavage system T protein (aminomethyltransferase): Lcho_1561; glycine cleavage system H protein: Lcho_1560.

[Serine biosynthesis, glycerate-3P => serine (module M00020, complete in this genome)]
Step 1: 3-Phospho-D-glycerate => 3-Phosphonooxypyruvate. 3-Phospho-D-glycerate + NAD+ <=> 3-Phosphonooxypyruvate + NADH + H+ (R01513, EC 1.1.1.95). Catalysed by D-3-phosphoglycerate dehydrogenase / 2-oxoglutarate reductase: Lcho_0717, Lcho_1907, Lcho_3015, Lcho_3627.
Step 2: 3-Phosphonooxypyruvate => O-Phospho-L-serine. O-Phospho-L-serine + 2-Oxoglutarate <=> 3-Phosphonooxypyruvate + L-Glutamate (R04173, EC 2.6.1.52). Catalysed by phosphoserine aminotransferase: Lcho_3014.
Step 3: O-Phospho-L-serine => L-Serine. O-Phospho-L-serine + H2O <=> L-Serine + Orthophosphate (R00582, EC 3.1.3.3). Catalysed by phosphoserine phosphatase: Lcho_2007.

[Cysteine biosynthesis, serine => cysteine (module M00021, complete in this genome)]
Step 1: L-Serine => O-Acetyl-L-serine. L-Serine + Acetyl-CoA <=> O-Acetyl-L-serine + CoA (R00586, EC 2.3.1.30). Catalysed by serine O-acetyltransferase: Lcho_1220.
Step 2: O-Acetyl-L-serine + Hydrogen sulfide => L-Cysteine. O-Acetyl-L-serine + Hydrogen sulfide <=> L-Cysteine + Acetate (R00897, EC 2.5.1.47). Catalysed by cysteine synthase: Lcho_3398.

[Phosphate acetyltransferase-acetate kinase pathway, acetyl-CoA => acetate (module M00579, complete in this genome)]
Step 1: Acetyl-CoA <=> Acetyl phosphate. Acetyl-CoA + Orthophosphate <=> CoA + Acetyl phosphate (R00230, EC 2.3.1.8). Catalysed by phosphate acetyltransferase: Lcho_2797.
Step 2: Acetyl phosphate <=> Acetate. ATP + Acetate <=> ADP + Acetyl phosphate (R00315, EC 2.7.2.1). Catalysed by acetate kinase: Lcho_0560, Lcho_2798.

[Dicarboxylate-hydroxybutyrate cycle (module M00374, partly present)]
Step 1: Acetyl-CoA <=> Pyruvate. 2 Reduced ferredoxin + Acetyl-CoA + CO2 + 2 H+ <=> 2 Oxidized ferredoxin + Pyruvate + CoA (R01196, EC 1.2.7.1). Catalysed by pyruvate ferredoxin oxidoreductase alpha subunit: Lcho_2150; pyruvate ferredoxin oxidoreductase beta subunit: Lcho_2151; pyruvate ferredoxin oxidoreductase gamma subunit: Lcho_2149.
Step 2: Pyruvate => Phosphoenolpyruvate. ATP + Pyruvate + H2O <=> AMP + Phosphoenolpyruvate + Orthophosphate (R00199, EC 2.7.9.2). Catalysed by pyruvate, water dikinase: Lcho_2833.
Step 3: Phosphoenolpyruvate => Oxaloacetate. Orthophosphate + Oxaloacetate <=> H2O + Phosphoenolpyruvate + CO2 (R00345, EC 4.1.1.31). Catalysed by phosphoenolpyruvate carboxylase: Lcho_0763.
Step 4: Oxaloacetate <=> (S)-Malate. Reaction R00342 (Lcho_2708), as in step 10 of module M00009.
Step 5: (S)-Malate <=> Fumarate. Reaction R01082 (Lcho_3065), as in step 9 of module M00009.
Step 6: Fumarate <=> Succinate. Reaction R02164 (Lcho_2704, Lcho_2703, Lcho_2706, Lcho_2705), as in step 8 of module M00009.
Step 7: Succinate <=> Succinyl-CoA. Reaction R00405 (Lcho_0494, Lcho_2700, Lcho_0495, Lcho_2699), as in step 7 of module M00009.
Step 8: Succinyl-CoA => Succinate semialdehyde. Reaction R09280. No gene is listed for this step.
Step 9: Succinate semialdehyde <=> 4-Hydroxybutanoic acid. Reaction R09281. No gene is listed for this step.
Step 10: 4-Hydroxybutanoic acid => 4-Hydroxybutyryl-CoA. Reaction R09279. No gene is listed for this step.
Step 11: 4-Hydroxybutyryl-CoA <=> Crotonoyl-CoA. 4-Hydroxybutyryl-CoA <=> Crotonoyl-CoA + H2O (R10782, EC 4.2.1.120). Catalysed by 4-hydroxybutyryl-CoA dehydratase / vinylacetyl-CoA-Delta-isomerase: Lcho_2993.
Step 12: Crotonoyl-CoA <=> (S)-3-Hydroxybutanoyl-CoA. Reaction R03026. No gene is listed for this step.
Step 13: (S)-3-Hydroxybutanoyl-CoA <=> Acetoacetyl-CoA. (S)-3-Hydroxybutanoyl-CoA + NAD+ <=> Acetoacetyl-CoA + NADH + H+ (R01975, EC 1.1.1.35). Catalysed by 3-hydroxyacyl-CoA dehydrogenase: Lcho_0845, Lcho_4031.
Step 14: Acetoacetyl-CoA <=> Acetyl-CoA. 2 Acetyl-CoA <=> CoA + Acetoacetyl-CoA (R00238, EC 2.3.1.9). Catalysed by acetyl-CoA C-acetyltransferase: Lcho_0040, Lcho_2086, Lcho_2370, Lcho_3854, Lcho_4205.

[Pentose phosphate pathway (Pentose phosphate cycle) (module M00004, partly present)]
Step 1: beta-D-Glucose 6-phosphate => D-Glucono-1,5-lactone 6-phosphate. beta-D-Glucose 6-phosphate + NADP+ <=> D-Glucono-1,5-lactone 6-phosphate + NADPH + H+ (R02736, EC 1.1.1.363, 1.1.1.49). Catalysed by glucose-6-phosphate 1-dehydrogenase: Lcho_3387. Alternatively: beta-D-Glucose 6-phosphate + NAD+ <=> D-Glucono-1,5-lactone 6-phosphate + NADH + H+ (R10907, EC 1.1.1.363). Catalysed by glucose-6-phosphate 1-dehydrogenase: Lcho_3387.
Step 2: D-Glucono-1,5-lactone 6-phosphate => 6-Phospho-D-gluconate. Reaction R02035. No gene is listed for this step.
Step 3: 6-Phospho-D-gluconate => D-Ribulose 5-phosphate. Reaction R01528 or R10221. No gene is listed for this step.
Step 4: D-Ribulose 5-phosphate <=> D-Xylulose 5-phosphate. Reaction R01529 (Lcho_3756, Lcho_3899), as in step 13 of module M00165.
Step 5: From the product of step 3: D-Ribulose 5-phosphate <=> D-Ribose 5-phosphate. Reaction R01056 (Lcho_1056, Lcho_0410), as in step 12 of module M00165.
Step 6: D-Ribose 5-phosphate + D-Xylulose 5-phosphate <=> Sedoheptulose 7-phosphate + D-Glyceraldehyde 3-phosphate. Reaction R01641 (Lcho_0220, Lcho_0412, Lcho_3753, Lcho_4274, Lcho_4275), as in step 11 of module M00165.
Step 7: Sedoheptulose 7-phosphate + D-Glyceraldehyde 3-phosphate <=> D-Erythrose 4-phosphate + D-Fructose 6-phosphate. Reaction R08575 (Lcho_0935, Lcho_3386), as in step 9 of module M00165.
Step 8: D-Erythrose 4-phosphate + D-Xylulose 5-phosphate <=> D-Fructose 6-phosphate + D-Glyceraldehyde 3-phosphate. Reaction R01067 (Lcho_0220, Lcho_0412, Lcho_3753, Lcho_4274, Lcho_4275), as in step 7 of module M00165.
Step 9: D-Fructose 6-phosphate <=> alpha-D-Glucose 6-phosphate. Reaction R13199 (Lcho_3385), as in step 2 of module M00001.
Step 10: alpha-D-Glucose 6-phosphate <=> beta-D-Glucose 6-phosphate (R02739, EC 5.3.1.9). Catalysed by glucose-6-phosphate isomerase: Lcho_3385.

[Formaldehyde assimilation, serine pathway (module M00346, partly present)]
Step 1: Glycine => L-Serine. 5,10-Methylenetetrahydrofolate + Glycine + H2O <=> Tetrahydrofolate + L-Serine (R00945, EC 2.1.2.1). Catalysed by glycine hydroxymethyltransferase: Lcho_2927.
Step 2: L-Serine => Hydroxypyruvate. Reaction R00588. No gene is listed for this step.
Step 3: Hydroxypyruvate => D-Glycerate. Reaction R01388. No gene is listed for this step.
Step 4: D-Glycerate => 2-Phospho-D-glycerate. D-Glycerate + ATP <=> 2-Phospho-D-glycerate + ADP (R08572, EC 2.7.1.165). Catalysed by glycerate 2-kinase: Lcho_1132, Lcho_3177.
Step 5: 2-Phospho-D-glycerate <=> Phosphoenolpyruvate. Reaction R00658 (Lcho_1174), as in step 9 of module M00001.
Step 6: Phosphoenolpyruvate => Oxaloacetate. Reaction R00345 (Lcho_0763), as in step 3 of module M00374.
Step 7: Oxaloacetate <=> (S)-Malate. Reaction R00342 (Lcho_2708), as in step 10 of module M00009.
Step 8: (S)-Malate => L-Malyl-CoA. Reaction R01256. No gene is listed for this step.
Step 9: L-Malyl-CoA <=> Glyoxylate. Reaction R00473. No gene is listed for this step.
Step 10: Glyoxylate => Glycine. Reaction R00588. No gene is listed for this step.

[Semi-phosphorylative Entner-Doudoroff pathway, gluconate => glycerate-3P (module M00308, partly present)]
Step 1: D-Gluconic acid => 2-Dehydro-3-deoxy-D-gluconate. Reaction R01538. No gene is listed for this step.
Step 2: 2-Dehydro-3-deoxy-D-gluconate => 2-Dehydro-3-deoxy-6-phospho-D-gluconate. ATP + 2-Dehydro-3-deoxy-D-gluconate <=> ADP + 2-Dehydro-3-deoxy-6-phospho-D-gluconate (R01541, EC 2.7.1.45). Catalysed by 2-dehydro-3-deoxygluconokinase: Lcho_2477.
Step 3: 2-Dehydro-3-deoxy-6-phospho-D-gluconate <=> D-Glyceraldehyde 3-phosphate + Pyruvate (R05605, EC 4.1.2.14). Catalysed by 2-dehydro-3-deoxyphosphogluconate aldolase / (4S)-4-hydroxy-2-oxoglutarate aldolase: Lcho_2918.
Step 4: D-Glyceraldehyde 3-phosphate <=> 3-Phospho-D-glyceroyl phosphate. Reaction R01061 (Lcho_0221), as in step 3 of module M00165.
Step 5: 3-Phospho-D-glyceroyl phosphate <=> 3-Phospho-D-glycerate. Reaction R01512 (Lcho_0355), as in step 2 of module M00165.

[Propanoyl-CoA metabolism, propanoyl-CoA => succinyl-CoA (module M00741, partly present)]
Step 1: Propanoyl-CoA => (S)-Methylmalonyl-CoA. ATP + Propanoyl-CoA + HCO3- <=> ADP + Orthophosphate + (S)-Methylmalonyl-CoA (R01859, EC 6.4.1.3). Catalysed by propionyl-CoA carboxylase alpha subunit: Lcho_2693; propionyl-CoA carboxylase beta subunit: Lcho_2694.
Step 2: (S)-Methylmalonyl-CoA => (R)-Methylmalonyl-CoA. Reaction R02765. No gene is listed for this step.
Step 3: (R)-Methylmalonyl-CoA <=> Succinyl-CoA (R00833, EC 5.4.99.2). Catalysed by methylmalonyl-CoA mutase: Lcho_2697.

[Further reactions]
* Acetyl-CoA => Malonyl-CoA. ATP + Acetyl-CoA + HCO3- <=> ADP + Orthophosphate + Malonyl-CoA (R00742, EC 6.4.1.2). Catalysed by acetyl-CoA carboxylase, biotin carboxylase subunit: Lcho_3986; acetyl-CoA carboxylase carboxyl transferase subunit alpha: Lcho_1672; acetyl-CoA carboxylase carboxyl transferase subunit beta: Lcho_1684; acetyl-CoA carboxylase biotin carboxyl carrier protein: Lcho_3985.
* 3-Methylfumaryl-CoA => (3S)-Citramalyl-CoA. 3-Methylfumaryl-CoA + H2O <=> (3S)-Citramalyl-CoA (R09282, EC 4.2.1.153). Catalysed by 3-methylfumaryl-CoA hydratase: Lcho_0819, Lcho_2415.
* Acetoacetyl-CoA <=> (R)-3-Hydroxybutanoyl-CoA. (R)-3-Hydroxybutanoyl-CoA + NADP+ <=> Acetoacetyl-CoA + NADPH + H+ (R01977, EC 1.1.1.36). Catalysed by acetoacetyl-CoA reductase: Lcho_2085.
* (R)-3-Hydroxybutanoyl-CoA <=> Crotonoyl-CoA. (R)-3-Hydroxybutanoyl-CoA <=> Crotonoyl-CoA + H2O (R03027, EC 4.2.1.55). Catalysed by 3-hydroxybutyryl-CoA dehydratase: Lcho_3597.
* D-Ribulose 1,5-bisphosphate => 2-Phosphoglycolate + 3-Phospho-D-glycerate. D-Ribulose 1,5-bisphosphate + Oxygen <=> 3-Phospho-D-glycerate + 2-Phosphoglycolate (R03140, EC 4.1.1.39). Catalysed by ribulose-bisphosphate carboxylase large chain: Lcho_3767.
* Hydrogen peroxide => Oxygen. 2 Hydrogen peroxide <=> Oxygen + 2 H2O (R00009, EC 1.11.1.6). Catalysed by catalase: Lcho_4379.
* CO2 <=> Formylmethanofuran. Formylmethanofuran + 2 Oxidized ferredoxin + H2O <=> Methanofuran + 2 Reduced ferredoxin + CO2 + 2 H+ (R03015, EC 1.2.7.12). Catalysed by formylmethanofuran dehydrogenase subunit A: Lcho_3135; formylmethanofuran dehydrogenase subunit B: Lcho_3136; formylmethanofuran dehydrogenase subunit C: Lcho_3133.
* Formylmethanofuran => 5-Formyl-5,6,7,8-tetrahydromethanopterin. Formylmethanofuran + 5,6,7,8-Tetrahydromethanopterin <=> Methanofuran + 5-Formyl-5,6,7,8-tetrahydromethanopterin (R03390, EC 2.3.1.101). Catalysed by formylmethanofuran--tetrahydromethanopterin N-formyltransferase: Lcho_3134.
* 5-Formyl-5,6,7,8-tetrahydromethanopterin <=> 5,10-Methenyltetrahydromethanopterin. 5,10-Methenyltetrahydromethanopterin + H2O <=> 5-Formyl-5,6,7,8-tetrahydromethanopterin + H+ (R03464, EC 3.5.4.27). Catalysed by methenyltetrahydromethanopterin cyclohydrolase: Lcho_3150.
* Acetate => Acetyl-CoA. ATP + Acetate + CoA <=> AMP + Diphosphate + Acetyl-CoA (R00235, EC 6.2.1.1). Catalysed by acetyl-CoA synthetase: Lcho_3063.
* 10-Formyltetrahydrofolate => 5,10-Methenyltetrahydrofolate. 5,10-Methenyltetrahydrofolate + H2O <=> 10-Formyltetrahydrofolate + H+ (R01655, EC 3.5.4.9). Catalysed by methylenetetrahydrofolate dehydrogenase (NADP+) / methenyltetrahydrofolate cyclohydrolase: Lcho_0175, Lcho_1643.
* 5,10-Methenyltetrahydrofolate => 5,10-Methylenetetrahydrofolate. 5,10-Methylenetetrahydrofolate + NADP+ <=> 5,10-Methenyltetrahydrofolate + NADPH (R01220, EC 1.5.1.5). Catalysed by methylenetetrahydrofolate dehydrogenase (NADP+) / methenyltetrahydrofolate cyclohydrolase: Lcho_0175, Lcho_1643.
* 5,10-Methylenetetrahydrofolate => 5-Methyltetrahydrofolate. 5-Methyltetrahydrofolate + NAD+ <=> 5,10-Methylenetetrahydrofolate + NADH + H+ (R07168, EC 1.5.1.54). Catalysed by methylenetetrahydrofolate reductase (NADH): Lcho_0117.
* Propanoyl-CoA => Propenoyl-CoA. Electron-transferring flavoprotein + Propanoyl-CoA <=> Reduced electron-transferring flavoprotein + Propenoyl-CoA (R04432, EC 1.3.8.1). Catalysed by butyryl-CoA dehydrogenase: Lcho_4207.
* 3-Oxopropanoate => Acetyl-CoA. 3-Oxopropanoate + CoA + NAD+ <=> Acetyl-CoA + CO2 + NADH + H+ (R00705, EC 1.2.1.18, 1.2.1.27). Catalysed by malonate-semialdehyde dehydrogenase (acetylating) / methylmalonate-semialdehyde dehydrogenase: Lcho_3332.
* 3-Oxopropanoate => Acetyl-CoA. 3-Oxopropanoate + CoA + NADP+ <=> Acetyl-CoA + CO2 + NADPH + H+ (R00706, EC 1.2.1.18). Catalysed by malonate-semialdehyde dehydrogenase (acetylating) / methylmalonate-semialdehyde dehydrogenase: Lcho_3332.
* 6-Phospho-D-gluconate => 2-Dehydro-3-deoxy-6-phospho-D-gluconate. 6-Phospho-D-gluconate <=> 2-Dehydro-3-deoxy-6-phospho-D-gluconate + H2O (R02036, EC 4.2.1.12). Catalysed by phosphogluconate dehydratase: Lcho_2919.
* (S)-Malate <=> Pyruvate + CO2. (S)-Malate + NADP+ <=> Pyruvate + CO2 + NADPH + H+ (R00216, EC 1.1.1.40). Catalysed by malate dehydrogenase (oxaloacetate-decarboxylating)(NADP+): Lcho_0359, Lcho_3916.
* D-Ribose 5-phosphate <=> 5-Phospho-alpha-D-ribose 1-diphosphate. ATP + D-Ribose 5-phosphate <=> AMP + 5-Phospho-alpha-D-ribose 1-diphosphate (R01049, EC 2.7.6.1). Catalysed by ribose-phosphate pyrophosphokinase: Lcho_2496, Lcho_3498.
* 2-Oxoglutarate <=> L-Glutamate. L-Glutamate + NADP+ + H2O <=> 2-Oxoglutarate + Ammonia + NADPH + H+ (R00248, EC 1.4.1.3). Catalysed by glutamate dehydrogenase (NAD(P)+): Lcho_1626.
* (Z)-But-2-ene-1,2,3-tricarboxylate <=> (2S,3R)-3-Hydroxybutane-1,2,3-tricarboxylate. (2S,3R)-3-Hydroxybutane-1,2,3-tricarboxylate <=> (Z)-But-2-ene-1,2,3-tricarboxylate + H2O (R04425, EC 4.2.1.99). Catalysed by aconitate hydratase 2 / 2-methylisocitrate dehydratase: Lcho_2711.
* D-Glyceraldehyde => D-Glycerate. D-Glyceraldehyde + H2O + Oxidized ferredoxin <=> D-Glycerate + H+ + Reduced ferredoxin (R08571, EC 1.2.7.5). Catalysed by aldehyde:ferredoxin oxidoreductase: Lcho_1817.
* Pyruvate => Acetyl-CoA. Pyruvate + CoA + NAD+ <=> Acetyl-CoA + CO2 + NADH + H+ (R00209, EC 1.2.1.104). Catalysed by pyruvate dehydrogenase E1 component: Lcho_1646; dihydrolipoyl dehydrogenase: Lcho_1648, Lcho_2881; pyruvate dehydrogenase E2 component (dihydrolipoyllysine-residue acetyltransferase): Lcho_1647.
* Butanoyl-CoA => Crotonoyl-CoA. Butanoyl-CoA + FAD <=> FADH2 + Crotonoyl-CoA (R01175, EC 1.3.8.1). Catalysed by butyryl-CoA dehydrogenase: Lcho_4207.
* (S)-3-Hydroxybutanoyl-CoA <=> Acetoacetyl-CoA. (S)-3-Hydroxybutanoyl-CoA + NADP+ <=> Acetoacetyl-CoA + NADPH + H+ (R01976, EC 1.1.1.157). Catalysed by 3-hydroxybutyryl-CoA dehydrogenase: Lcho_1197, Lcho_3629, Lcho_3663.
* 2-Oxoglutarate => Succinyl-CoA. 2-Oxoglutarate + CoA + NAD+ <=> Succinyl-CoA + CO2 + NADH + H+ (R08549, EC 1.2.1.105). Catalysed by 2-oxoglutarate dehydrogenase E1 component: Lcho_2884; dihydrolipoyl dehydrogenase: Lcho_1648, Lcho_2881; 2-oxoglutarate dehydrogenase E2 component (dihydrolipoamide succinyltransferase): Lcho_2883.
* alpha-D-Glucose 6-phosphate <=> beta-D-Fructose 6-phosphate (R02740, EC 5.3.1.9). Catalysed by glucose-6-phosphate isomerase: Lcho_3385.
* L-Serine => Ammonia + Pyruvate. L-Serine <=> Pyruvate + Ammonia (R00220, EC 4.3.1.17, 4.3.1.19). Catalysed by L-serine dehydratase: Lcho_0329; threonine dehydratase: Lcho_3416.
* Formylmethanofuran => Formate. Formylmethanofuran + H2O <=> Formate + Methanofuran (R08060, EC 1.2.7.12). Catalysed by formylmethanofuran dehydrogenase subunit A: Lcho_3135; formylmethanofuran dehydrogenase subunit B: Lcho_3136; formylmethanofuran dehydrogenase subunit C: Lcho_3133.
* Formate => CO2. Formate + NAD+ <=> H+ + CO2 + NADH (R00519, EC 1.17.1.9). Catalysed by formate dehydrogenase major subunit: Lcho_2750, Lcho_3728; formate dehydrogenase iron-sulfur subunit: Lcho_2751, Lcho_3727; formate dehydrogenase subunit delta: Lcho_2749; formate dehydrogenase subunit gamma: Lcho_2752, Lcho_3725.
* 5,10-Methylenetetrahydromethanopterin => 5,10-Methenyltetrahydromethanopterin. 5,10-Methylenetetrahydromethanopterin + NADP+ <=> 5,10-Methenyltetrahydromethanopterin + NADPH (R08059, EC 1.5.1.-). Catalysed by methylene-tetrahydromethanopterin dehydrogenase: Lcho_3152.
* D-Gluconic acid => 6-Phospho-D-gluconate. ATP + D-Gluconic acid <=> ADP + 6-Phospho-D-gluconate (R01737, EC 2.7.1.12). Catalysed by gluconokinase: Lcho_0327.
* Formaldehyde => Formate. S-Formylglutathione + H2O <=> Formate + Glutathione (R00527, EC 3.1.2.12). Catalysed by S-formylglutathione hydrolase: Lcho_3256.
* Formaldehyde => Formate. S-(Hydroxymethyl)glutathione + NAD+ <=> S-Formylglutathione + NADH + H+ (R06983, EC 1.1.1.284). Catalysed by S-(hydroxymethyl)glutathione dehydrogenase / alcohol dehydrogenase: Lcho_3255.
* Formaldehyde => 5,10-Methylenetetrahydromethanopterin. 5,6,7,8-Tetrahydromethanopterin + Formaldehyde <=> 5,10-Methylenetetrahydromethanopterin + H2O (R08058, EC 4.2.1.147). Catalysed by 5,6,7,8-tetrahydromethanopterin hydro-lyase: Lcho_3132, Lcho_3147.
* D-Glucono-1,5-lactone => D-Gluconic acid. D-Glucono-1,5-lactone + H2O <=> D-Gluconic acid (R01519, EC 3.1.1.17). Catalysed by gluconolactonase: Lcho_0714, Lcho_1111.

[Modules complete in this genome]
* Serine biosynthesis, glycerate-3P => serine (M00020)
* Cysteine biosynthesis, serine => cysteine (M00021)
* Citrate cycle, first carbon oxidation, oxaloacetate => 2-oxoglutarate (M00010)
* Citrate cycle, second carbon oxidation, 2-oxoglutarate => oxaloacetate (M00011)
* Glyoxylate cycle (M00012)
* Glycolysis, core module involving three-carbon compounds (M00002)
* PRPP biosynthesis, ribose-5P => PRPP (M00005)
* Glycolysis (Embden-Meyerhof pathway), glucose => pyruvate (M00001)
* Pentose phosphate pathway, non-oxidative phase, fructose-6P => ribose-5P (M00007)
* Citrate cycle (TCA cycle, Krebs cycle) (M00009)
* Glycine cleavage system (M00621)
* Phosphate acetyltransferase-acetate kinase pathway, acetyl-CoA => acetate (M00579)
* CAM (Crassulacean acid metabolism), dark (M00168)
* Pyruvate oxidation, pyruvate => acetyl-CoA (M00307)
* Reductive pentose phosphate cycle (Calvin cycle) (M00165)
